Cardiolipin Biosynthesis CL(a-13:0/a-17:0/18:2(9Z,11Z)/a-25:0) (SMP0044294, PW045198)

Organism: Homo sapiens
Category: Disease

Description:
Cardiolipin (CL) is an important component of the inner mitochondrial membrane where it constitutes about 20% of the total lipid composition. It is essential for the optimal function of numerous enzymes that are involved in mitochondrial energy metabolism. (Wikipedia) Cardiolipin biosynthesis occurs mainly in the mitochondria, but there also exists an alternative synthesis route for CDP-diacylglycerol that takes place in the endoplasmic reticulum. This second route may supplement this pathway. All membrane-localized enzymes are coloured dark green in the image. First, dihydroxyacetone phosphate (or glycerone phosphate) from glycolysis is used by the cytosolic enzyme glycerol-3-phosphate dehydrogenase [NAD(+)] to synthesize sn-glycerol 3-phosphate. Second, the mitochondrial outer membrane enzyme glycerol-3-phosphate acyltransferase esterifies an acyl-group to the sn-1 position of sn-glycerol 3-phosphate to form 1-acyl-sn-glycerol 3-phosphate (lysophosphatidic acid or LPA). Third, the enzyme 1-acyl-sn-glycerol-3-phosphate acyltransferase converts LPA into phosphatidic acid (PA or 1,2-diacyl-sn-glycerol 3-phosphate) by esterifying an acyl-group to the sn-2 position of the glycerol backbone. PA is then transferred to the inner mitochondrial membrane to continue cardiolipin synthesis. Fourth, magnesium-dependent phosphatidate cytidylyltransferase catalyzes the conversion of PA into CDP-diacylglycerol. Fifth, CDP-diacylglycerol--glycerol-3-phosphate 3-phosphatidyltransferase synthesizes phosphatidylglycerophosphate (PGP). Sixth, phosphatidylglycerophosphatase and protein-tyrosine phosphatase dephosphorylates PGP to form phosphatidylglycerol (PG). Last, cardiolipin synthase catalyzes the synthesis of cardiolipin by transferring a phosphatidyl group from a second CDP-diacylglycerol to PG. It requires a divalent metal cation cofactor. Newly synthesized cardiolipins undergo remodeling, a process carried out by the enzyme tafazzin. A mutated tafazzin gene disrupts this post-synthetic remodeling and causes Barth syndrome (BTHS), an X-linked human disease (PMID: 16973164). BTHS patients seem to lack acyl specificity and consequently, many potential cardiolipin species can exist (PMID: 16226238).

Reactions:
1. NADH + Dihydroxyacetone phosphate + Hydrogen Ion => NAD + Glycerol 3-phosphate; catalyst: Glycerol-3-phosphate dehydrogenase [NAD(+)], cytoplasmic (GPD1)
2. Anteisotridecanoyl-CoA + Glycerol 3-phosphate => Coenzyme A + LPA(a-13:0/0:0); catalyst: Glycerol-3-phosphate acyltransferase 1, mitochondrial (GPAM)
3. Anteisoheptadecanoyl-CoA + LPA(a-13:0/0:0) => Coenzyme A + PA(a-13:0/a-17:0); catalyst: 1-acyl-sn-glycerol-3-phosphate acyltransferase epsilon (AGPAT5)
4. Cytidine triphosphate + PA(a-13:0/a-17:0) => CDP-DG(a-13:0/a-17:0) + Pyrophosphate; catalyst: Phosphatidate cytidylyltransferase 2 (CDS2); EC 2.7.7.41
5. CDP-DG(a-13:0/a-17:0) + Glycerol 3-phosphate => Cytidine monophosphate + PGP(a-13:0/a-17:0); catalyst: CDP-diacylglycerol--glycerol-3-phosphate 3-phosphatidyltransferase, mitochondrial (PGS1); EC 2.7.8.5
6. Water + PGP(a-13:0/a-17:0) => PG(a-13:0/a-17:0) + Phosphate; catalyst: Phosphatidylglycerophosphatase and protein-tyrosine phosphatase 1 (PTPMT1)
7. CDP-DG(18:2(9Z,11Z)/a-25:0) + PG(a-13:0/a-17:0) => Cytidine monophosphate + CL(a-13:0/a-17:0/18:2(9Z,11Z)/a-25:0); catalyst: Cardiolipin synthase (CRLS1)

Linked pathways:
Glycolysis via Dihydroxyacetone phosphate

Proteins:
Phosphatidate cytidylyltransferase 2 (CDS2, O95674); Cardiolipin synthase (CRLS1, Q9UJA2); CDP-diacylglycerol--glycerol-3-phosphate 3-phosphatidyltransferase, mitochondrial (PGS1, Q32NB8); Glycerol-3-phosphate acyltransferase 1, mitochondrial (GPAM, Q9HCL2); Glycerol-3-phosphate dehydrogenase [NAD(+)], cytoplasmic (GPD1, P21695); Phosphatidylglycerophosphatase and protein-tyrosine phosphatase 1 (PTPMT1, Q8WUK0); 1-acyl-sn-glycerol-3-phosphate acyltransferase epsilon (AGPAT5, Q9NUQ2)

Metabolites:
Anteisoheptadecanoyl-CoA; Anteisotridecanoyl-CoA; CDP-DG(18:2(9Z,11Z)/a-25:0); CDP-DG(a-13:0/a-17:0); CL(a-13:0/a-17:0/18:2(9Z,11Z)/a-25:0); Coenzyme A; Cytidine monophosphate; Cytidine triphosphate; Dihydroxyacetone phosphate; Glycerol 3-phosphate; Hydrogen Ion; LPA(a-13:0/0:0); NAD; NADH; PA(a-13:0/a-17:0); PG(a-13:0/a-17:0); PGP(a-13:0/a-17:0); Phosphate; Pyrophosphate; Water

References:
PMID 16678169, PMID 21173190, PMID 22409430, PMID 18238778, PMID 16460752, PMID 24549054, PMID 7772607, PMID 14702039, PMID 17974005